857099.9 (emmamglass/PATHGENN): Starch and sucrose metabolism
Organism: Streptococcus mutans OMZ175
15 reactions and 18 genes.
The model file names no subsystems; reactions are grouped by the subsystem or pathway that their identifiers have in BiGG, VMH, KEGG or MetaCyc, so a group may be only a fragment of its pathway.
Identifiers like smj:SMULJ23_1793 are KEGG genes, often of other species, which seem to stand in for this genome's matching genes.

reaction | equation | compartment | EC | gene rule | PMID
rxn15449_c: Protein-N(pai)-phosphohistidine:sugar N(pai)-phosphotransferase | Maltose + Protein N-pros-phosphohistidine <=> maltose-6-phosphate + Protein histidine | cytosol | 2.7.1.69 | smj:SMULJ23_1793 | -
rxn15604_c: R06212 | Sucrose + Protein N-pros-phosphohistidine <=> 6-Phosphosucrose + Protein histidine | cytosol | 2.7.1.69 | cpat:CLPA_c29830 or smc:SmuNN2025_0296 | -
rxn30018_c: Beta-Fructofuranosidase | H2O + 6-Phosphosucrose <=> D-glucose-6-phosphate + D-Fructose | cytosol | 3.2.1.26 | smu:SMU_1843 | -
rxn00577_c: Sucrose:Phosphate Alpha-D-Glucosyltransferase | Phosphate + Sucrose <=> D-Fructose + Glucose-1-phosphate | cytosol | 2.4.1.7 | smj:SMULJ23_1131 | -
rxn19776_c: Adenosine Diphosphate Glucose Pyrophosphorylase | ATP + Glucose-1-phosphate => ADPglucose + PPi | cytosol | 2.7.7.27 | smc:SmuNN2025_0567 or smut:SMUGS5_06925 | -
rxn31426_c: 1,4-alpha-D-Glucan:orthophosphate alpha-D-glucosyltransferase | Amylose + Glucose-1-phosphate <=> Starch + Phosphate | cytosol | 2.4.1.1 | smj:SMULJ23_0585 or smc:SmuNN2025_0565 or smut:SMUGS5_07040 or smc:SmuNN2025_0545 | -
rxn11965_c: rxn11965 | TRHL + Protein N-pros-phosphohistidine <=> Trehalose 6-phosphate + Protein histidine | cytosol | 2.7.1.69 | smc:SmuNN2025_1785 | -
rxn15073_c: Alpha,Alpha-Trehalose-6-Phosphate Phosphoglucohydrolase | H2O + Trehalose 6-phosphate <=> ALPHA-D-GLUCOSE + 6-O-phosphonato-alpha-D-glucopyranose | cytosol | 3.2.1.122 | smj:SMULJ23_1785 | -
rxn15233_c: Isomaltose 6-alpha-D-glucanohydrolase | Brachiose + H2O <=> beta-D-Glucose + ALPHA-D-GLUCOSE | cytosol | 3.2.1.10 | cbe:Cbei_0735 | -
rxn33580_c: Cellobiose Glucohydrolase | CELB + H2O <=> 2 beta-D-Glucose | cytosol | 3.2.1.21 | noa:BKM31_32915 | -
rxn32595_c: maltose glucohydrolase | H2O + Maltose <=> 2 ALPHA-D-GLUCOSE | cytosol | 3.2.1.20 | laci:CW733_16145 | -
rxn28256_c: R06088 | H2O + Sucrose <=> ALPHA-D-GLUCOSE + FRUCTOSE | cytosol | 3.2.1.20, 3.2.1.26, 3.2.1.48 | laci:CW733_16145 or smu:SMU_1843 | -
rxn38344_c: Hexokinase | FRUCTOSE + ATP <=> ADP + H+ + 6-O-phosphonato-beta-D-fructofuranose | cytosol | 2.7.1.1, 2.7.1.4 | smc:SmuNN2025_0297 | -
rxn06403_c: D-Glucoside glucohydrolase | D-Glucoside + H2O <=> ROH + D-Glucose | cytosol | 3.2.1.21 | noa:BKM31_32915 | -
rxn01967_c: beta-D-Glucose 1-phosphate 1,6-phosphomutase | beta-D-Glucose 1-phosphate <=> beta-D-Glucose 6-phosphate | cytosol | 5.4.2.6 | ste:STER_0426 | -